KBase model GCF_900011245.1: Alternate Carbon Metabolism
Organism: Bradyrhizobium sp.
5 reactions and 6 genes.
The model file names no subsystems; reactions are grouped by the subsystem or pathway that their identifiers have in BiGG, VMH, KEGG or MetaCyc, so a group may be only a fragment of its pathway.

1. Tricarballylate oxidase
   Ubiquinone-8 + tricarballylate <=> cis-Aconitate + Ubiquinol-8  (cytosol)
   Genes: BN2626_RS12765 and BN2626_RS12770

2. Glycolate oxidase
   Glycolate + Ubiquinone-8 <=> Glyoxalate + Ubiquinol-8  (cytosol)
   Genes: BN2626_RS14850 and BN2626_RS14855 and BN2626_RS14845

3. Glycolate oxidase
   Glycolate + Menaquinone 8 => Glyoxalate + Menaquinol 8  (cytosol)
   Genes: BN2626_RS14850 and BN2626_RS14855 and BN2626_RS14845

4. Glycolate oxidase
   Glycolate + 2-Demethylmenaquinone 8 => Glyoxalate + 2-Demethylmenaquinol 8  (cytosol)
   Genes: BN2626_RS14845 and BN2626_RS14855 and BN2626_RS14850

5. Amylomaltase (maltohexaose), EC 2.4.1.25
   Maltose + Maltohexaose <=> D-Glucose + Maltoheptaose  (cytosol)
   Genes: BN2626_RS23740